Organism: Bos taurus
Category: Metabolite Pathway / Metabolic
Propagated by homology from SMP0043051

Description:
A triglyceride (TG, triacylglycerol, TAG, or triacylglyceride) is an ester derived from glycerol and three fatty acids. Triglycerides are the main constituents of body fat in humans and other animals, as well as vegetable fat. They are also present in the blood to enable the bidirectional transference of adipose fat and blood glucose from the liver, and are a major component of human skin oils (Wikipedia). De novo biosynthesis of triglycerides is also known as the phosphatidic acid pathway, and it is mainly associated with the liver and adipose tissue. All membrane-localized enzymes are coloured dark green in the image. First, dihydroxyacetone phosphate (or glycerone phosphate) from glycolysis is used by the cytosolic enzyme glycerol-3-phosphate dehydrogenase [NAD(+)] to synthesize sn-glycerol 3-phosphate. Second, the mitochondrial outer membrane enzyme glycerol-3-phosphate acyltransferase esterifies an acyl-group to the sn-1 position of sn-glycerol 3-phosphate to form 1-acyl-sn-glycerol 3-phosphate (lysophosphatidic acid or LPA). The next three steps are localized to the endoplasmic reticulum membrane. The enzyme 1-acyl-sn-glycerol-3-phosphate acyltransferase converts LPA into phosphatidic acid (1,2-diacyl-sn-glycerol 3-phosphate) by esterifying an acyl-group to the sn-2 position of the glycerol backbone. Next, magnesium-dependent phosphatidate phosphatase catalyzes the conversion of phosphatidic acid into diacylglycerol. Last, the enzyme diacylglycerol O-acyltransferase synthesizes triacylglycerol from diacylglycerol and a fatty acyl-CoA.

Proteins:
Glycerol-3-phosphate dehydrogenase [NAD(+)], cytoplasmic (GPD1, Q5EA88); Dihydroxyacetone phosphate acyltransferase (GNPAT, A4IF87); Lipin 1 (LPIN1, E1BPE8); Diacylglycerol O-acyltransferase 1 (DGAT1, Q8MK44); 1-acyl-sn-glycerol-3-phosphate acyltransferase alpha (AGPAT1, Q95JH2)

Metabolites:
Coenzyme A; DG(i-24:0/i-14:0/0:0); Dihydroxyacetone phosphate; Glycerol 3-phosphate; Hydrogen Ion; Isopentadecanoyl-CoA; Isotetracosanoyl-CoA; Isotetradecanoyl-CoA; LPA(i-24:0/0:0); NAD; NADH; PA(i-24:0/i-14:0); Phosphate; TG(i-24:0/i-14:0/i-15:0); Water

Steps:
1. NADH + Dihydroxyacetone phosphate + Hydrogen Ion => NAD + Glycerol 3-phosphate; catalyst: Glycerol-3-phosphate dehydrogenase [NAD(+)], cytoplasmic (GPD1)
2. Isotetracosanoyl-CoA + Glycerol 3-phosphate => Coenzyme A + LPA(i-24:0/0:0); catalyst: Dihydroxyacetone phosphate acyltransferase (GNPAT)
3. Transport: LPA(i-24:0/0:0) [Mitochondrial Outer Membrane] => LPA(i-24:0/0:0) [Endoplasmic Reticulum Membrane]
4. LPA(i-24:0/0:0) + Isotetradecanoyl-CoA => Coenzyme A + PA(i-24:0/i-14:0); catalyst: 1-acyl-sn-glycerol-3-phosphate acyltransferase alpha (AGPAT1)
5. Water + PA(i-24:0/i-14:0) => DG(i-24:0/i-14:0/0:0) + Phosphate; catalyst: Lipin 1 (LPIN1)
6. Isopentadecanoyl-CoA + DG(i-24:0/i-14:0/0:0) => Coenzyme A + TG(i-24:0/i-14:0/i-15:0); catalyst: Diacylglycerol O-acyltransferase 1 (DGAT1)

Linked pathways:
Glycolysis via Dihydroxyacetone phosphate

References:
PMID 8944226, PMID 16305752, PMID 11860120, PMID 19393038, PMID 11827942, PMID 12077321

Pathway: De Novo Triacylglycerol Biosynthesis TG(i-24:0/i-14:0/i-15:0) (SMP0111815, PW112858)